Sterol Biosynthesis in an organism or community that the file does not name
Subsystem of GintestinalisAssemblageAWB (maureencarey/paradigm), a genome-scale metabolic model of an organism or community that the file does not name. It holds 5 reactions and 2 genes.
The model file names no subsystems; reactions are grouped by the subsystem or pathway that their identifiers have in BiGG, VMH, KEGG or MetaCyc, so a group may be only a fragment of its pathway.

1. Mevalonate kinase  gtp, EC 2.7.1.36
   GTP + R Mevalonate → R 5 Phosphomevalonate + GDP + H+  (cytosol)
   Genes: GL50803_4964-t26_1-p1

2. Mevalonate kinase  utp, EC 2.7.1.36
   R Mevalonate + UTP → R 5 Phosphomevalonate + H+ + UDP  (cytosol)
   Genes: GL50803_4964-t26_1-p1

3. Diphosphomevalonate decarboxylase, EC 4.1.1.33
   R 5 Diphosphomevalonate + ATP → ADP + CO2 + Isopentenyl diphosphate + Phosphate  (cytosol)
   Genes: GL50803_23420-t26_1-p1

4. Mevalonate kinase  atp, EC 2.7.1.36
   ATP + R Mevalonate → R 5 Phosphomevalonate + ADP + H+  (cytosol)
   Genes: GL50803_4964-t26_1-p1

5. Mevalonate kinase  ctp, EC 2.7.1.36
   CTP + R Mevalonate → R 5 Phosphomevalonate + CDP + H+  (cytosol)
   Genes: GL50803_4964-t26_1-p1